One subsystem of 483.52 (emmamglass/PATHGENN), a genome-scale metabolic model of Neisseria cinerea: 3 reactions and 4 genes.
The model file names no subsystems; reactions are grouped by the subsystem or pathway that their identifiers have in BiGG, VMH, KEGG or MetaCyc, so a group may be only a fragment of its pathway.
Gene identifiers with a prefix, such as ncz:NCTC10294_00817, appear to be sequence matches in KEGG and can belong to other species.

1. Retinol Dehydrogenase, EC 1.1.1.1, 1.1.1.105
   Retinol + NAD <-> Retinal + NADH + H+  (cytosol)
   Genes: ncz:NCTC10294_00817 or std:SPPN_10495 or ncz:NCTC10294_00197

2. Retinol: Nadp+ Oxidoreductase, EC 1.1.1.-, 1.1.1.300
   NADP + Retinol <-> NADPH + H+ + Retinal  (cytosol)
   Genes: evi:Echvi_3364

3. rxn11894, EC 1.1.1.-
   9-cis-Retinol + NADP <-> 9-cis-Retinal + NADPH + H+  (cytosol)
   Genes: evi:Echvi_3364

Subsystem: Retinol metabolism